Citrate cycle (TCA cycle) - Porphyrobacter sp. YT40
KEGG pathway pot00020
Organism: Porphyrobacter sp. YT40 (Prokaryotes > Bacteria > Alphaproteobacteria > Porphyrobacter)
The steps and any description are KEGG's general ones. This genome's genes are matched to them by orthology.
Class: Metabolism > Carbohydrate metabolism

## Citrate cycle (TCA cycle, Krebs cycle) (module M00009, complete in this genome)
1) Acetyl-CoA + Oxaloacetate <=> Citrate. Citrate + CoA <=> Acetyl-CoA + H2O + Oxaloacetate (R00351, EC 2.3.3.1). Catalysed by citrate synthase: E2E27_06175, E2E27_11005.
2) Citrate <=> Isocitrate. Citrate <=> cis-Aconitate + H2O (R01325, EC 4.2.1.3). Catalysed by aconitate hydratase A / 2-methylisocitrate dehydratase: acnA (E2E27_00890). Then: Isocitrate <=> cis-Aconitate + H2O (R01900, EC 4.2.1.3). Catalysed by aconitate hydratase A / 2-methylisocitrate dehydratase: acnA. Alternatively: Citrate <=> Isocitrate (R01324, EC 4.2.1.3). Catalysed by aconitate hydratase A / 2-methylisocitrate dehydratase: acnA.
3) Isocitrate => 2-Oxoglutarate. Isocitrate + NADP+ <=> Oxalosuccinate + NADPH + H+ (R01899, EC 1.1.1.42). Catalysed by isocitrate dehydrogenase: E2E27_09880. Then: Oxalosuccinate <=> 2-Oxoglutarate + CO2 (R00268, EC 1.1.1.42). Catalysed by isocitrate dehydrogenase: E2E27_09880. Alternatively: Isocitrate + NADP+ <=> 2-Oxoglutarate + CO2 + NADPH + H+ (R00267, EC 1.1.1.42). Catalysed by isocitrate dehydrogenase: E2E27_09880.
4) 2-Oxoglutarate + Enzyme N6-(lipoyl)lysine => [Dihydrolipoyllysine-residue succinyltransferase] S-succinyldihydrolipoyllysine. 2-Oxoglutarate + Thiamin diphosphate <=> 3-Carboxy-1-hydroxypropyl-ThPP + CO2 (R00621, EC 1.2.4.2). Catalysed by 2-oxoglutarate dehydrogenase E1 component: E2E27_09665. Then: 3-Carboxy-1-hydroxypropyl-ThPP + Enzyme N6-(lipoyl)lysine <=> [Dihydrolipoyllysine-residue succinyltransferase] S-succinyldihydrolipoyllysine + Thiamin diphosphate (R03316, EC 1.2.4.2). Catalysed by 2-oxoglutarate dehydrogenase E1 component: E2E27_09665. Alternatively: 2-Oxoglutarate + Enzyme N6-(lipoyl)lysine <=> [Dihydrolipoyllysine-residue succinyltransferase] S-succinyldihydrolipoyllysine + CO2 (R01700, EC 1.2.4.2). Catalysed by 2-oxoglutarate dehydrogenase E1 component: E2E27_09665.
5) [Dihydrolipoyllysine-residue succinyltransferase] S-succinyldihydrolipoyllysine <=> Succinyl-CoA + Enzyme N6-(dihydrolipoyl)lysine. Succinyl-CoA + Enzyme N6-(dihydrolipoyl)lysine <=> CoA + [Dihydrolipoyllysine-residue succinyltransferase] S-succinyldihydrolipoyllysine (R02570, EC 2.3.1.61). Catalysed by 2-oxoglutarate dehydrogenase E2 component (dihydrolipoamide succinyltransferase): odhB (E2E27_09660).
6) Enzyme N6-(dihydrolipoyl)lysine <=> Enzyme N6-(lipoyl)lysine. Enzyme N6-(dihydrolipoyl)lysine + NAD+ <=> Enzyme N6-(lipoyl)lysine + NADH + H+ (R07618, EC 1.8.1.4). Catalysed by dihydrolipoyl dehydrogenase: lpdA (E2E27_09655), lpdA (E2E27_11305), E2E27_15125.
7) Succinyl-CoA <=> Succinate. ATP + Succinate + CoA <=> ADP + Orthophosphate + Succinyl-CoA (R00405, EC 6.2.1.5). Catalysed by succinyl-CoA synthetase alpha subunit: sucD (E2E27_09670); succinyl-CoA synthetase beta subunit: sucC (E2E27_03600).
8) Succinate <=> Fumarate. Quinone + Succinate <=> Hydroquinone + Fumarate (R02164, EC 1.3.5.1). Catalysed by succinate dehydrogenase flavoprotein subunit: E2E27_10470; succinate dehydrogenase iron-sulfur subunit: E2E27_10790; succinate dehydrogenase cytochrome b subunit: sdhC (E2E27_10460); succinate dehydrogenase membrane anchor subunit: sdhD (E2E27_10465).
9) Fumarate <=> (S)-Malate. (S)-Malate <=> Fumarate + H2O (R01082, EC 4.2.1.2). Catalysed by fumarate hydratase, class II: fumC (E2E27_03090).
10) (S)-Malate <=> Oxaloacetate. (S)-Malate + NAD+ <=> Oxaloacetate + NADH + H+ (R00342, EC 1.1.1.37). Catalysed by malate dehydrogenase: mdh (E2E27_09680).

## Pyruvate oxidation, pyruvate => acetyl-CoA (module M00307, complete in this genome)
1) Pyruvate + Thiamin diphosphate => 2-(alpha-Hydroxyethyl)thiamine diphosphate. Pyruvate + Thiamin diphosphate <=> 2-(alpha-Hydroxyethyl)thiamine diphosphate + CO2 (R00014, EC 1.2.4.1). Catalysed by pyruvate dehydrogenase E1 component subunit alpha: pdhA (E2E27_11125); pyruvate dehydrogenase E1 component subunit beta: E2E27_11130.
2) 2-(alpha-Hydroxyethyl)thiamine diphosphate + Enzyme N6-(lipoyl)lysine <=> [Dihydrolipoyllysine-residue acetyltransferase] S-acetyldihydrolipoyllysine + Thiamin diphosphate (R03270, EC 1.2.4.1). Catalysed by pyruvate dehydrogenase E1 component subunit alpha: pdhA; pyruvate dehydrogenase E1 component subunit beta: E2E27_11130.
3) [Dihydrolipoyllysine-residue acetyltransferase] S-acetyldihydrolipoyllysine <=> Acetyl-CoA + Enzyme N6-(dihydrolipoyl)lysine. Acetyl-CoA + Enzyme N6-(dihydrolipoyl)lysine <=> CoA + [Dihydrolipoyllysine-residue acetyltransferase] S-acetyldihydrolipoyllysine (R02569, EC 2.3.1.12). Catalysed by pyruvate dehydrogenase E2 component (dihydrolipoyllysine-residue acetyltransferase): E2E27_11320.
  Alternative to steps 1-3: Pyruvate => Acetyl-CoA. Pyruvate + CoA + NAD+ <=> Acetyl-CoA + CO2 + NADH + H+ (R00209, EC 1.2.1.104). Catalysed by pyruvate dehydrogenase E1 component subunit alpha: pdhA; pyruvate dehydrogenase E1 component subunit beta: E2E27_11130; dihydrolipoyl dehydrogenase: lpdA, E2E27_15125; pyruvate dehydrogenase E2 component (dihydrolipoyllysine-residue acetyltransferase): E2E27_11320.
4) Enzyme N6-(dihydrolipoyl)lysine <=> Enzyme N6-(lipoyl)lysine. Reaction R07618 (lpdA, E2E27_15125), as in step 6 of module M00009.

## Further reactions
  Oxaloacetate => Phosphoenolpyruvate. ATP + Oxaloacetate <=> ADP + Phosphoenolpyruvate + CO2 (R00341, EC 4.1.1.49). Catalysed by phosphoenolpyruvate carboxykinase (ATP): E2E27_15015.

## Modules complete in this genome
  Citrate cycle, first carbon oxidation, oxaloacetate => 2-oxoglutarate (M00010)
  Citrate cycle, second carbon oxidation, 2-oxoglutarate => oxaloacetate (M00011)
  Gluconeogenesis, oxaloacetate => fructose-6P (M00003)
  Citrate cycle (TCA cycle, Krebs cycle) (M00009)
  Pyruvate oxidation, pyruvate => acetyl-CoA (M00307)
